# Peroxisome - Clostridium botulinum A Hall
KEGG pathway cbh04146
Organism: Clostridium botulinum A Hall (Prokaryotes > Bacteria > Clostridia > Clostridium)
Projected from a reference pathway through KEGG orthologs, so not all of it need apply to this organism.
Only part of this genome's gene assignments is listed here.
Class: Cellular Processes > Transport and catabolism

[Genes]
CLC_0057: hydrolase, NUDIX family [K03426; EC 3.6.1.22]
CLC_0594: superoxide dismutase, Mn\/Fe family [K04564; EC 1.15.1.1]
sodA (CLC_2204): superoxide dismutase [K04564; EC 1.15.1.1]
